# Biosynthesis of various plant secondary metabolites - Marinobacter sp. Arc7-DN-1
KEGG pathway mara00999
Organism: Marinobacter sp. Arc7-DN-1 (Prokaryotes > Bacteria > other Gammaproteobacteria > Marinobacter)
The steps and any description are KEGG's general ones. This genome's genes are matched to them by orthology.
Class: Metabolism > Biosynthesis of other secondary metabolites

## Reactions
* L-Methionine => S-Adenosyl-L-methionine. Orthophosphate + Diphosphate + S-Adenosyl-L-methionine <=> ATP + L-Methionine + H2O (R00177, EC 2.5.1.6). Catalysed by S-adenosylmethionine synthetase: D0851_07925.
* 3-Dehydroshikimate => 3,5-Dehydroshikimate. 3-Dehydroshikimate + NADP+ <=> 3,5-Dehydroshikimate + NADPH + H+ (R12885, EC 1.1.1.25). Catalysed by shikimate dehydrogenase: D0851_12310.
